One subsystem of Model Exported from COBRA Toolbox (emilpaulitz/PCM), a genome-scale metabolic model of an organism or community that the file does not name: 6 reactions.

- 2-Succinylbenzoyl-CoA => H2O, water + 1,4-Dihydroxy-2-naphthoyl-CoA in the chloroplast. 4-(2-carboxyphenyl)-4-oxobutanoyl-CoA dehydratase (cyclizing) (EC 4.1.3.36), no gene assigned. Evidence and GPR from Uniprot or BRENDA
- H2O, water + 1,4-Dihydroxy-2-naphthoyl-CoA <=> CoA + 4 H+, proton + 1,4-Dihydroxy-2-naphthoate in the chloroplast. 1,4-dihydroxy-2-naphthoyl-CoA hydrolase (EC 3.1.2.28), encoded by unknown gene.
- 2 H+, proton + Chorismate <=> Isochorismate in the chloroplast. chorismate hydroxymutase (EC 5.4.4.2), no gene assigned.
- alpha-Ketoglutarate, 2-Oxoglutarate + 2 H+, proton + Isochorismate => CO2, carbon dioxide + 2-Succinyl-5-enolpyruvyl-6-hydroxy-3-cyclohexene-1-carboxylate in the chloroplast. 2-succinyl-5-enolpyruvyl-6-hydroxy-3-cyclohexene-1-carboxylate synthase (EC 2.2.1.9), no gene assigned. Imported from aragem model, gpr from Uniprot
- 2-Succinyl-5-enolpyruvyl-6-hydroxy-3-cyclohexene-1-carboxylate => Pyruvate + H+, proton + (1R,6R)-6-Hydroxy-2-succinylcyclohexa-2,4-diene-1-carboxylate in the chloroplast. 2-succinyl-6-hydroxy-2,4-cyclohexadiene-1-carboxylate synthase (EC 4.2.99.20), no gene assigned. Imported from aragem model, gpr from Uniprot
- (1R,6R)-6-Hydroxy-2-succinylcyclohexa-2,4-diene-1-carboxylate => H2O, water + 2-Succinylbenzoate in the chloroplast. (1R,6R)-6-hydroxy-2-succinylcyclohexa-2,4-diene-1-carboxylate hydrolyase (2-succinylbenzoate-forming) (EC 4.2.1.113), no gene assigned. Imported from aragem model, gpr from Uniprot

Subsystem: MetaCyc:1,4-dihydroxy-2-naphthoate biosynthesis II (plants)